One subsystem of The Consensus Genome-Scale Metabolic Model of Yeast (hongzhonglu/digital_cell_course), a genome-scale metabolic model of Saccharomyces cerevisiae S288C: 12 reactions and 14 genes.

- 2-oxoglutarate + L-aspartate <=> L-glutamate + oxaloacetate in the peroxisome. aspartate transaminase (EC 2.6.1.1), encoded by AAT2 [YLR027C]. PMID 9288922.
- 2-oxoglutarate + L-alanine <=> L-glutamate + pyruvate in the mitochondrion. L-alanine transaminase (EC 2.6.1.2), encoded by ALT1 [YLR089C].
- H2O + 2-Oxoglutaramate <=> 2-oxoglutarate + ammonium in the cytoplasm. Monoamide of a dicarboxylic acid amidohydrolase (EC 3.5.1.3), encoded by NIT3 [YLR351C]. added after new annotation (PR #142)
- 2-oxoglutarate + gamma-aminobutyrate => L-glutamate + succinic semialdehyde in the cytoplasm. 4-aminobutyrate transaminase (EC 2.6.1.19), encoded by UGA1 [YGR019W]. PMID 10590462.
- 2-oxoglutarate + L-aspartate <=> L-glutamate + oxaloacetate in the cytoplasm. aspartate transaminase (EC 2.6.1.1), encoded by AAT2 [YLR027C]. PMID 1859361.
- H+ + L-glutamate => carbon dioxide + gamma-aminobutyrate in the cytoplasm. glutamate decarboxylase (EC 4.1.1.15), encoded by GAD1 [YMR250W]. PMID 11031268.
- H2O + L-glutamate + NAD => 2-oxoglutarate + ammonium + H+ + NADH in the cytoplasm. glutamate dehydrogenase (NAD) (EC 1.4.1.2), encoded by GDH2 [YDL215C]. PMID 14554197.
- 2-oxoglutarate + ammonium + H+ + NADPH => H2O + L-glutamate + NADP(+) in the cytoplasm. glutamate dehydrogenase (NADP) (EC 1.4.1.4), encoded by GDH3 [YAL062W] or GDH1 [YOR375C].
- ammonium + ATP + L-glutamate => ADP + H+ + L-glutamine + phosphate in the cytoplasm. glutamine synthetase (EC 6.3.1.2), encoded by GLN1 [YPR035W]. PMID 9611819.
- ATP + H2O + L-aspartate + L-glutamine => AMP + diphosphate + H+ + L-asparagine + L-glutamate in the cytoplasm. asparagine synthase (glutamine-hydrolysing) (EC 6.3.5.4), encoded by ASN2 [YGR124W] or ASN1 [YPR145W]. PMID 9881155.
- H2O + L-glutamine => ammonium + L-glutamate in the cytoplasm. glutaminase, encoded by SNO3 [YFL060C] or SNO2 [YNL334C]. PMID 3309138.
- H2O + NADP(+) + succinic semialdehyde => 2 H+ + NADPH + succinate in the cytoplasm. succinate-semialdehyde dehydrogenase (NADP) (EC 1.2.1.16), encoded by UGA2 [YBR006W]. PMID 11031268.

Subsystem: Alanine, aspartate and glutamate metabolism